iCN718 strain model 470.2911: Ubiquinone biosynthesis
Organism: Acinetobacter baumannii strain 470.2911
16 reactions and 8 genes.

- Chorismate <=> Isochorismate in the cytosol. Isochorismate synthase (EC 5.4.4.2), encoded by ABAYE1104.
- 2-Oxoglutarate + H+ + Isochorismate => 2-Succinyl-6-hydroxy-2,4-cyclohexadiene-1-carboxylate + CO2 + Pyruvate in the cytosol. 2 succinyl 6 hydroxy 2 4 cyclohexadiene 1 carboxylate synthase (EC 2.2.1.9, 2.5.1.64, 4.1.1.71), no gene assigned.
- 2-Succinyl-6-hydroxy-2,4-cyclohexadiene-1-carboxylate => H2O + O-Succinylbenzoate in the cytosol. O-succinylbenzoate-CoA synthase (EC 4.2.1.113), no gene assigned.
- ATP C10H12N5O13P3 + CoA + O-Succinylbenzoate => AMP C10H12N5O7P + Diphosphate + O-Succinylbenzoyl-CoA in the cytosol. O-succinylbenzoate-CoA ligase (EC 6.2.1.26), no gene assigned.
- O-Succinylbenzoyl-CoA => CoA + 1,4-Dihydroxy-2-naphthoate in the cytosol. Naphthoate synthase (EC 4.1.3.36), no gene assigned.
- 1,4-Dihydroxy-2-naphthoate + All-trans-Octaprenyl diphosphate => 2-Demethylmenaquinone 8 + CO2 + H+ + Diphosphate in the cytosol. 1,4-dihydroxy-2-naphthoate octaprenyltransferase, encoded by ABAYE1128.
- 2-Demethylmenaquinone 8 + S-Adenosyl-L-methionine + H+ => S-Adenosyl-L-homocysteine + Menaquinol 8 in the cytosol. S-adenosylmethione:2-demthylmenaquinone methyltransferase (menaquinone 8), encoded by ABAYE3424.
- 2-Octaprenyl-6-hydroxyphenol + S-Adenosyl-L-methionine <=> 2-Octaprenyl-6-methoxyphenol + S-Adenosyl-L-homocysteine + H+ in the cytosol. 2-octaprenyl-6-hydroxyphenol methylase (EC 2.1.1.222), encoded by ABAYE3834.
- 2-Octaprenyl-6-methoxyphenol + 0.5 O2 => 2-Octaprenyl-6-methoxy-1,4-benzoquinol in the cytosol. 2-octaprenyl-6-methoxyphenol hydroxylase, encoded by ABAYE2678.
- 2-Octaprenyl-6-methoxy-1,4-benzoquinol + S-Adenosyl-L-methionine => 2-Octaprenyl-3-methyl-6-methoxy- 1,4-benzoquinol + S-Adenosyl-L-homocysteine + H+ in the cytosol. 2-Octaprenyl-6-methoxy-benzoquinol methylase (EC 2.1.1.201), encoded by ABAYE3424.
- 2-Octaprenyl-3-methyl-6-methoxy- 1,4-benzoquinol + 2 ATP C10H12N5O13P3 + 3 H2O + NAD+ <=> 2-Octaprenyl-3-methyl-5-hydroxy-6-methoxy-1,4-benzoquinol + 2 ADP C10H12N5O10P2 + 3 H+ + NADH + 2 Phosphate in the cytosol. 2-Octaprenyl-3-methyl-6-methoxy-1,4-benzoquinol hydroxylase (anaerobic), encoded by ABAYE1427.
- 2-Octaprenyl-3-methyl-5-hydroxy-6-methoxy-1,4-benzoquinol + S-Adenosyl-L-methionine => S-Adenosyl-L-homocysteine + H+ + Ubiquinol-8 in the cytosol. 3-Dimethylubiquinonol 3-methyltransferase (EC 2.1.1.64), encoded by ABAYE3834.
- Chorismate <=> 4-Hydroxybenzoate + Pyruvate in the cytosol. Chorismate pyruvate lyase (EC 4.1.3.40), encoded by ABAYE1127.
- 4-Hydroxybenzoate + All-trans-Octaprenyl diphosphate => 3-Octaprenyl-4-hydroxybenzoate + Diphosphate in the cytosol. Hydroxybenzoate octaprenyltransferase (EC 2.5.1.39), encoded by ABAYE1128.
- 2-Octaprenylphenol + 0.5 O2 => 2-Octaprenyl-6-hydroxyphenol in the cytosol. 2-Octaprenylphenol hydroxylase, encoded by ABAYE3426.
- 2-Octaprenyl-6-methoxy-1,4-benzoquinone + S-Adenosyl-L-methionine => 2-Octaprenyl-3-methyl-6-methoxy-1,4-benzoquinone + S-Adenosyl-L-homocysteine + H+ in the cytosol. URFGTT (EC 2.1.1.163, 2.1.1.201), encoded by ABAYE3424.

Genes: ABAYE1104, ABAYE1127, ABAYE1128, ABAYE3426, ABAYE3834, ABAYE2678, ABAYE3424, ABAYE1427